One subsystem of EhellemATCC50504 (maureencarey/paradigm), a genome-scale metabolic model of an organism or community that the file does not name: 8 reactions and 9 genes.
The model file names no subsystems; reactions are grouped by the subsystem or pathway that their identifiers have in BiGG, VMH, KEGG or MetaCyc, so a group may be only a fragment of its pathway.

1. Thioredoxin reductase (NADPH), EC 1.8.1.9, 1.6.4.5
   H+ + NADPH + Oxidized thioredoxin => NADP+ + Reduced thioredoxin  (cytoplasm)
   Genes: EHEL_020860-t26_1-p1

2. Glycerol-3-phosphate dehydrogenase (menaquinone-8)
   Glycerol 3-phosphate + Menaquinone 8 => Dihydroxyacetone phosphate + Menaquinol 8  (cytoplasm)
   Genes: EHEL_100880-t26_1-p1

3. Glycerol-3-phosphate dehydrogenase (ubiquinone-8)
   Glycerol 3-phosphate + Ubiquinone-8 => Dihydroxyacetone phosphate + Ubiquinol-8  (cytoplasm)
   Genes: EHEL_100880-t26_1-p1

4. Calcium transport via ABC system, EC 3.6.3.8
   ATP [cytoplasm] + Calcium [extracellular] + H2O [cytoplasm] => ADP [cytoplasm] + Calcium [cytoplasm] + H+ [cytoplasm] + Phosphate [cytoplasm]
   Genes: EHEL_020260-t26_1-p1 or EHEL_091220-t26_1-p1

5. Glycerol-3-phosphate dehydrogenase (demethylmenaquinone-8), EC 1.1.99.5
   2-Demethylmenaquinone 8 + Glycerol 3-phosphate => 2-Demethylmenaquinol 8 + Dihydroxyacetone phosphate  (cytoplasm)
   Genes: EHEL_100880-t26_1-p1

6. ATP synthase (four protons for one ATP), EC 3.6.3.14
   ADP [cytoplasm] + 4 H+ [extracellular] + Phosphate [cytoplasm] => ATP [cytoplasm] + H2O [cytoplasm] + 3 H+ [cytoplasm]
   Genes: (EHEL_091820-t26_1-p1 and EHEL_100110-t26_1-p1 and EHEL_101050-t26_1-p1 and EHEL_111170-t26_1-p1) or (EHEL_091820-t26_1-p1 and EHEL_100110-t26_1-p1 and EHEL_101050-t26_1-p1) or (EHEL_100110-t26_1-p1 and EHEL_101050-t26_1-p1 and EHEL_111170-t26_1-p1) or (EHEL_100110-t26_1-p1 and EHEL_101050-t26_1-p1) or (EHEL_101050-t26_1-p1 and EHEL_101050-t26_1-p1) or EHEL_101050-t26_1-p1

7. Inorganic diphosphatase, EC 3.6.1.1
   H2O + Diphosphate => 2 Phosphate  (cytoplasm)
   Genes: EHEL_100350-t26_1-p1

8. Inorganic pyrophosphatase, EC 3.6.1.1
   H2O + Diphosphate => 2 Phosphate  (cytoplasm)
   Genes: EHEL_100350-t26_1-p1

Genes: EHEL_020860-t26_1-p1, EHEL_100880-t26_1-p1, EHEL_020260-t26_1-p1, EHEL_091220-t26_1-p1, EHEL_091820-t26_1-p1, EHEL_100110-t26_1-p1, EHEL_101050-t26_1-p1, EHEL_111170-t26_1-p1, EHEL_100350-t26_1-p1

Subsystem: Oxidative Phosphorylation